# Lysine biosynthesis - Agrobacterium sp. 13-2099-1-2
KEGG pathway agrz00300
Organism: Agrobacterium sp. 13-2099-1-2 (Prokaryotes > Bacteria > Alphaproteobacteria > Agrobacterium)
The steps and any description are KEGG's general ones. This genome's genes are matched to them by orthology.
Class: Metabolism > Amino acid metabolism

## Lysine biosynthesis, succinyl-DAP pathway, aspartate => lysine (module M00016, complete in this genome)
(1) L-Aspartate => 4-Phospho-L-aspartate. ATP + L-Aspartate <=> ADP + 4-Phospho-L-aspartate (R00480, EC 2.7.2.4). Catalysed by aspartate kinase: A6U84_19525.
(2) 4-Phospho-L-aspartate => L-Aspartate 4-semialdehyde. L-Aspartate 4-semialdehyde + Orthophosphate + NADP+ <=> 4-Phospho-L-aspartate + NADPH + H+ (R02291, EC 1.2.1.11). Catalysed by aspartate-semialdehyde dehydrogenase: A6U84_10180.
(3) L-Aspartate 4-semialdehyde => (2S,4S)-4-Hydroxy-2,3,4,5-tetrahydrodipicolinate. L-Aspartate 4-semialdehyde + Pyruvate <=> (2S,4S)-4-Hydroxy-2,3,4,5-tetrahydrodipicolinate + H2O (R10147, EC 4.3.3.7). Catalysed by 4-hydroxy-tetrahydrodipicolinate synthase: A6U84_02605, dapA (A6U84_03365), A6U84_10235, A6U84_17845, A6U84_24410, A6U84_24625.
(4) (2S,4S)-4-Hydroxy-2,3,4,5-tetrahydrodipicolinate => 2,3,4,5-Tetrahydrodipicolinate. 2,3,4,5-Tetrahydrodipicolinate + NAD+ + H2O <=> (2S,4S)-4-Hydroxy-2,3,4,5-tetrahydrodipicolinate + NADH + H+ (R04198, EC 1.17.1.8). Catalysed by 4-hydroxy-tetrahydrodipicolinate reductase: dapB (A6U84_12865). Alternatively: 2,3,4,5-Tetrahydrodipicolinate + NADP+ + H2O <=> (2S,4S)-4-Hydroxy-2,3,4,5-tetrahydrodipicolinate + NADPH + H+ (R04199, EC 1.17.1.8). Catalysed by 4-hydroxy-tetrahydrodipicolinate reductase: dapB.
(5) 2,3,4,5-Tetrahydrodipicolinate => N-Succinyl-2-L-amino-6-oxoheptanedioate. Succinyl-CoA + 2,3,4,5-Tetrahydrodipicolinate + H2O <=> CoA + N-Succinyl-2-L-amino-6-oxoheptanedioate (R04365, EC 2.3.1.117). Catalysed by 2,3,4,5-tetrahydropyridine-2,6-dicarboxylate N-succinyltransferase: dapD (A6U84_00235).
(6) N-Succinyl-2-L-amino-6-oxoheptanedioate <=> N-Succinyl-LL-2,6-diaminoheptanedioate. N-Succinyl-LL-2,6-diaminoheptanedioate + 2-Oxoglutarate <=> N-Succinyl-2-L-amino-6-oxoheptanedioate + L-Glutamate (R04475, EC 2.6.1.17). Catalysed by acetylornithine/N-succinyldiaminopimelate aminotransferase: A6U84_00510.
(7) N-Succinyl-LL-2,6-diaminoheptanedioate => LL-2,6-Diaminoheptanedioate. N-Succinyl-LL-2,6-diaminoheptanedioate + H2O <=> Succinate + LL-2,6-Diaminoheptanedioate (R02734, EC 3.5.1.18). Catalysed by succinyl-diaminopimelate desuccinylase: dapE (A6U84_00230).
(8) LL-2,6-Diaminoheptanedioate <=> meso-2,6-Diaminoheptanedioate (R02735, EC 5.1.1.7). Catalysed by diaminopimelate epimerase: dapF (A6U84_11320).
(9) meso-2,6-Diaminoheptanedioate => L-Lysine. meso-2,6-Diaminoheptanedioate <=> L-Lysine + CO2 (R00451, EC 4.1.1.20). Catalysed by diaminopimelate decarboxylase: A6U84_06385, lysA (A6U84_16950).

## Further reactions
* meso-2,6-Diaminoheptanedioate => UDP-N-acetylmuramoyl-L-alanyl-gamma-D-glutamyl-meso-2,6-diaminopimelate. ATP + UDP-N-acetylmuramoyl-L-alanyl-D-glutamate + meso-2,6-Diaminoheptanedioate <=> ADP + Orthophosphate + UDP-N-acetylmuramoyl-L-alanyl-gamma-D-glutamyl-meso-2,6-diaminopimelate (R02788, EC 6.3.2.13). Catalysed by UDP-N-acetylmuramoyl-L-alanyl-D-glutamate--2,6-diaminopimelate ligase: A6U84_08320.
* UDP-N-acetylmuramoyl-L-alanyl-gamma-D-glutamyl-meso-2,6-diaminopimelate => UDP-N-acetylmuramoyl-L-alanyl-D-glutamyl-6-carboxy-L-lysyl-D-alanyl-D-alanine. ATP + UDP-N-acetylmuramoyl-L-alanyl-gamma-D-glutamyl-meso-2,6-diaminopimelate + D-Alanyl-D-alanine <=> ADP + Orthophosphate + UDP-N-acetylmuramoyl-L-alanyl-D-glutamyl-6-carboxy-L-lysyl-D-alanyl-D-alanine (R04617, EC 6.3.2.10). Catalysed by UDP-N-acetylmuramoyl-tripeptide--D-alanyl-D-alanine ligase: A6U84_08315.
* L-Homoserine <=> L-Aspartate 4-semialdehyde. L-Homoserine + NAD+ <=> L-Aspartate 4-semialdehyde + NADH + H+ (R01773, EC 1.1.1.3). Catalysed by homoserine dehydrogenase: A6U84_05985.
* L-Homoserine <=> L-Aspartate 4-semialdehyde. L-Homoserine + NADP+ <=> L-Aspartate 4-semialdehyde + NADPH + H+ (R01775, EC 1.1.1.3). Catalysed by homoserine dehydrogenase: A6U84_05985.

## Modules complete in this genome
* Lysine biosynthesis, succinyl-DAP pathway, aspartate => lysine (M00016)
